One subsystem of Model Exported from COBRA Toolbox (emilpaulitz/PCM), a genome-scale metabolic model of an organism or community that the file does not name: 5926 reactions and 125 genes (part 218 of 223).

reaction | equation | compartment | EC | gene rule | PMID
photosystem II | 2 H2O, water [chloroplast] + 4 H+, proton [chloroplast] + 4 Photon [chloroplast] + 2 Plastoquinone-9 [chloroplast] + 0.00847227 prot_G00024 [chloroplast] + 0.00585607 prot_G00137 [chloroplast] + 0.00852701 prot_G00232 [chloroplast] + 0.0043989 prot_G00284 [chloroplast] + 0.00411388 prot_G00503 [chloroplast] + 0.00354605 prot_G00579 [chloroplast] + 0.00334461 prot_G00816 [chloroplast] + 0.00721216 prot_G01079 [chloroplast] + 0.0106338 prot_G01365 [chloroplast] + 0.0033811 prot_G01568 [chloroplast] + 0.0118793 prot_G01589 [chloroplast] + 0.0170967 prot_G01673 [chloroplast] + 0.014829 prot_G01779 [chloroplast] + 0.0144323 prot_P56761 [chloroplast] + 0.00342562 prot_P56779 [chloroplast] + 0.00150243 prot_P56781 [chloroplast] + 0.0025454 prot_P56782 [chloroplast] + 0.00239724 prot_P56790 [chloroplast] + 0.00163125 prot_P60129 [chloroplast] + 0.00139477 prot_P61839 [chloroplast] + 0.00161446 prot_P62095 [chloroplast] + 0.00152104 prot_P62100 [chloroplast] + 0.00138054 prot_P62109 [chloroplast] + 0.00172321 prot_P62113 [chloroplast] => O2, oxygen [chloroplast] + 4 H+, proton [thylakoidLumen] + 2 Plastoquinol-9 [chloroplast] | several | 1.10.3.9 | ATTanz_1_CG10300 and ATTanz_1_CG10430 and ATTanz_1_CG10940 and ATTanz_1_CG11250 and ATTanz_1_1G15490 and ATTanz_1_1G42390 and ATTanz_1_1G59910 and ATTanz_1_1G70640 and ATTanz_1_2G14190 and ATTanz_1_2G29960 and ATTanz_1_3G30260 and ATTanz_1_4G28350 and ATTanz_1_5G66040 and AtCg00070 and AtCg00080 and AtCg00220 and AtCg00270 and AtCg00300 and AtCg00550 and AtCg00560 and AtCg00570 and AtCg00580 and AtCg00690 and AtCg00700 | -
photosystem II | 2 H2O, water [chloroplast] + 4 H+, proton [chloroplast] + 4 Photon [chloroplast] + 2 Plastoquinone-9 [chloroplast] + 0.00847227 prot_G00024 [chloroplast] + 0.00585607 prot_G00137 [chloroplast] + 0.00852701 prot_G00232 [chloroplast] + 0.0043989 prot_G00284 [chloroplast] + 0.00411388 prot_G00503 [chloroplast] + 0.00354605 prot_G00579 [chloroplast] + 0.00334461 prot_G00816 [chloroplast] + 0.00721216 prot_G01079 [chloroplast] + 0.0106338 prot_G01365 [chloroplast] + 0.0118793 prot_G01589 [chloroplast] + 0.0170967 prot_G01639 [chloroplast] + 0.0033811 prot_G01664 [chloroplast] + 0.014829 prot_G01779 [chloroplast] + 0.0144323 prot_P56761 [chloroplast] + 0.00342562 prot_P56779 [chloroplast] + 0.00150243 prot_P56781 [chloroplast] + 0.0025454 prot_P56782 [chloroplast] + 0.00239724 prot_P56790 [chloroplast] + 0.00163125 prot_P60129 [chloroplast] + 0.00139477 prot_P61839 [chloroplast] + 0.00161446 prot_P62095 [chloroplast] + 0.00152104 prot_P62100 [chloroplast] + 0.00138054 prot_P62109 [chloroplast] + 0.00172321 prot_P62113 [chloroplast] => O2, oxygen [chloroplast] + 4 H+, proton [thylakoidLumen] + 2 Plastoquinol-9 [chloroplast] | several | 1.10.3.9 | ATTanz_1_CG10300 and ATTanz_1_CG10430 and ATTanz_1_CG10930 and ATTanz_1_CG11260 and ATTanz_1_1G15490 and ATTanz_1_1G42390 and ATTanz_1_1G59910 and ATTanz_1_1G70640 and ATTanz_1_2G14190 and ATTanz_1_2G29960 and ATTanz_1_3G30260 and ATTanz_1_4G28350 and ATTanz_1_5G66040 and AtCg00070 and AtCg00080 and AtCg00220 and AtCg00270 and AtCg00300 and AtCg00550 and AtCg00560 and AtCg00570 and AtCg00580 and AtCg00690 and AtCg00700 | -
photosystem II | 2 H2O, water [chloroplast] + 4 H+, proton [chloroplast] + 4 Photon [chloroplast] + 2 Plastoquinone-9 [chloroplast] + 0.00847227 prot_G00024 [chloroplast] + 0.00585607 prot_G00137 [chloroplast] + 0.00852701 prot_G00232 [chloroplast] + 0.0043989 prot_G00284 [chloroplast] + 0.00411388 prot_G00503 [chloroplast] + 0.00354605 prot_G00579 [chloroplast] + 0.00334461 prot_G00816 [chloroplast] + 0.00721216 prot_G01079 [chloroplast] + 0.0106338 prot_G01365 [chloroplast] + 0.0162694 prot_G01576 [chloroplast] + 0.0118793 prot_G01589 [chloroplast] + 0.0033811 prot_G01722 [chloroplast] + 0.014829 prot_G01779 [chloroplast] + 0.0144323 prot_P56761 [chloroplast] + 0.00342562 prot_P56779 [chloroplast] + 0.00150243 prot_P56781 [chloroplast] + 0.0025454 prot_P56782 [chloroplast] + 0.00239724 prot_P56790 [chloroplast] + 0.00163125 prot_P60129 [chloroplast] + 0.00139477 prot_P61839 [chloroplast] + 0.00161446 prot_P62095 [chloroplast] + 0.00152104 prot_P62100 [chloroplast] + 0.00138054 prot_P62109 [chloroplast] + 0.00172321 prot_P62113 [chloroplast] => O2, oxygen [chloroplast] + 4 H+, proton [thylakoidLumen] + 2 Plastoquinol-9 [chloroplast] | several | 1.10.3.9 | ATTanz_1_CG10300 and ATTanz_1_CG10430 and ATTanz_1_CG10730 and ATTanz_1_CG11460 and ATTanz_1_1G15490 and ATTanz_1_1G42390 and ATTanz_1_1G59910 and ATTanz_1_1G70640 and ATTanz_1_2G14190 and ATTanz_1_2G29960 and ATTanz_1_3G30260 and ATTanz_1_4G28350 and ATTanz_1_5G66040 and AtCg00070 and AtCg00080 and AtCg00220 and AtCg00270 and AtCg00300 and AtCg00550 and AtCg00560 and AtCg00570 and AtCg00580 and AtCg00690 and AtCg00700 | -
photosystem II | 2 H2O, water [chloroplast] + 4 H+, proton [chloroplast] + 4 Photon [chloroplast] + 2 Plastoquinone-9 [chloroplast] + 0.00847227 prot_G00024 [chloroplast] + 0.00585607 prot_G00137 [chloroplast] + 0.00852701 prot_G00232 [chloroplast] + 0.0043989 prot_G00284 [chloroplast] + 0.00411388 prot_G00503 [chloroplast] + 0.00354605 prot_G00579 [chloroplast] + 0.00334461 prot_G00816 [chloroplast] + 0.00721216 prot_G01079 [chloroplast] + 0.0106338 prot_G01365 [chloroplast] + 0.0033811 prot_G01636 [chloroplast] + 0.0266649 prot_G01698 [chloroplast] + 0.0118793 prot_G01706 [chloroplast] + 0.0170967 prot_G01717 [chloroplast] + 0.0144323 prot_P56761 [chloroplast] + 0.00342562 prot_P56779 [chloroplast] + 0.00150243 prot_P56781 [chloroplast] + 0.0025454 prot_P56782 [chloroplast] + 0.00239724 prot_P56790 [chloroplast] + 0.00163125 prot_P60129 [chloroplast] + 0.00139477 prot_P61839 [chloroplast] + 0.00161446 prot_P62095 [chloroplast] + 0.00152104 prot_P62100 [chloroplast] + 0.00138054 prot_P62109 [chloroplast] + 0.00172321 prot_P62113 [chloroplast] => O2, oxygen [chloroplast] + 4 H+, proton [thylakoidLumen] + 2 Plastoquinol-9 [chloroplast] | several | 1.10.3.9 | ATTanz_1_CG10190 and ATTanz_1_CG10540 and ATTanz_1_CG11040 and ATTanz_1_CG11150 and ATTanz_1_1G15490 and ATTanz_1_1G42390 and ATTanz_1_1G59910 and ATTanz_1_1G70640 and ATTanz_1_2G14190 and ATTanz_1_2G29960 and ATTanz_1_3G30260 and ATTanz_1_4G28350 and ATTanz_1_5G66040 and AtCg00070 and AtCg00080 and AtCg00220 and AtCg00270 and AtCg00300 and AtCg00550 and AtCg00560 and AtCg00570 and AtCg00580 and AtCg00690 and AtCg00700 | -
photosystem II | 2 H2O, water [chloroplast] + 4 H+, proton [chloroplast] + 4 Photon [chloroplast] + 2 Plastoquinone-9 [chloroplast] + 0.00847227 prot_G00024 [chloroplast] + 0.00585607 prot_G00137 [chloroplast] + 0.00852701 prot_G00232 [chloroplast] + 0.0043989 prot_G00284 [chloroplast] + 0.00411388 prot_G00503 [chloroplast] + 0.00354605 prot_G00579 [chloroplast] + 0.00334461 prot_G00816 [chloroplast] + 0.00721216 prot_G01079 [chloroplast] + 0.0106338 prot_G01365 [chloroplast] + 0.0170967 prot_G01601 [chloroplast] + 0.0266649 prot_G01698 [chloroplast] + 0.0118793 prot_G01706 [chloroplast] + 0.0033811 prot_G01740 [chloroplast] + 0.0144323 prot_P56761 [chloroplast] + 0.00342562 prot_P56779 [chloroplast] + 0.00150243 prot_P56781 [chloroplast] + 0.0025454 prot_P56782 [chloroplast] + 0.00239724 prot_P56790 [chloroplast] + 0.00163125 prot_P60129 [chloroplast] + 0.00139477 prot_P61839 [chloroplast] + 0.00161446 prot_P62095 [chloroplast] + 0.00152104 prot_P62100 [chloroplast] + 0.00138054 prot_P62109 [chloroplast] + 0.00172321 prot_P62113 [chloroplast] => O2, oxygen [chloroplast] + 4 H+, proton [thylakoidLumen] + 2 Plastoquinol-9 [chloroplast] | several | 1.10.3.9 | ATTanz_1_CG10190 and ATTanz_1_CG10540 and ATTanz_1_CG11030 and ATTanz_1_CG11160 and ATTanz_1_1G15490 and ATTanz_1_1G42390 and ATTanz_1_1G59910 and ATTanz_1_1G70640 and ATTanz_1_2G14190 and ATTanz_1_2G29960 and ATTanz_1_3G30260 and ATTanz_1_4G28350 and ATTanz_1_5G66040 and AtCg00070 and AtCg00080 and AtCg00220 and AtCg00270 and AtCg00300 and AtCg00550 and AtCg00560 and AtCg00570 and AtCg00580 and AtCg00690 and AtCg00700 | -
photosystem II | 2 H2O, water [chloroplast] + 4 H+, proton [chloroplast] + 4 Photon [chloroplast] + 2 Plastoquinone-9 [chloroplast] + 0.00847227 prot_G00024 [chloroplast] + 0.00585607 prot_G00137 [chloroplast] + 0.00852701 prot_G00232 [chloroplast] + 0.0043989 prot_G00284 [chloroplast] + 0.00411388 prot_G00503 [chloroplast] + 0.00354605 prot_G00579 [chloroplast] + 0.00334461 prot_G00816 [chloroplast] + 0.00721216 prot_G01079 [chloroplast] + 0.0106338 prot_G01365 [chloroplast] + 0.0170967 prot_G01717 [chloroplast] + 0.0118793 prot_G01761 [chloroplast] + 0.0033811 prot_G01765 [chloroplast] + 0.014829 prot_G01779 [chloroplast] + 0.0144323 prot_P56761 [chloroplast] + 0.00342562 prot_P56779 [chloroplast] + 0.00150243 prot_P56781 [chloroplast] + 0.0025454 prot_P56782 [chloroplast] + 0.00239724 prot_P56790 [chloroplast] + 0.00163125 prot_P60129 [chloroplast] + 0.00139477 prot_P61839 [chloroplast] + 0.00161446 prot_P62095 [chloroplast] + 0.00152104 prot_P62100 [chloroplast] + 0.00138054 prot_P62109 [chloroplast] + 0.00172321 prot_P62113 [chloroplast] => O2, oxygen [chloroplast] + 4 H+, proton [thylakoidLumen] + 2 Plastoquinol-9 [chloroplast] | several | 1.10.3.9 | ATTanz_1_CG10430 and ATTanz_1_CG11150 and ATTanz_1_CG11360 and ATTanz_1_CG12230 and ATTanz_1_1G15490 and ATTanz_1_1G42390 and ATTanz_1_1G59910 and ATTanz_1_1G70640 and ATTanz_1_2G14190 and ATTanz_1_2G29960 and ATTanz_1_3G30260 and ATTanz_1_4G28350 and ATTanz_1_5G66040 and AtCg00070 and AtCg00080 and AtCg00220 and AtCg00270 and AtCg00300 and AtCg00550 and AtCg00560 and AtCg00570 and AtCg00580 and AtCg00690 and AtCg00700 | -
photosystem II | 2 H2O, water [chloroplast] + 4 H+, proton [chloroplast] + 4 Photon [chloroplast] + 2 Plastoquinone-9 [chloroplast] + 0.00847227 prot_G00024 [chloroplast] + 0.00585607 prot_G00137 [chloroplast] + 0.00852701 prot_G00232 [chloroplast] + 0.0043989 prot_G00284 [chloroplast] + 0.00411388 prot_G00503 [chloroplast] + 0.00354605 prot_G00579 [chloroplast] + 0.00334461 prot_G00816 [chloroplast] + 0.00721216 prot_G01079 [chloroplast] + 0.0106338 prot_G01365 [chloroplast] + 0.0033811 prot_G01568 [chloroplast] + 0.0170967 prot_G01673 [chloroplast] + 0.0266649 prot_G01698 [chloroplast] + 0.0118793 prot_G01706 [chloroplast] + 0.0144323 prot_P56761 [chloroplast] + 0.00342562 prot_P56779 [chloroplast] + 0.00150243 prot_P56781 [chloroplast] + 0.0025454 prot_P56782 [chloroplast] + 0.00239724 prot_P56790 [chloroplast] + 0.00163125 prot_P60129 [chloroplast] + 0.00139477 prot_P61839 [chloroplast] + 0.00161446 prot_P62095 [chloroplast] + 0.00152104 prot_P62100 [chloroplast] + 0.00138054 prot_P62109 [chloroplast] + 0.00172321 prot_P62113 [chloroplast] => O2, oxygen [chloroplast] + 4 H+, proton [thylakoidLumen] + 2 Plastoquinol-9 [chloroplast] | several | 1.10.3.9 | ATTanz_1_CG10190 and ATTanz_1_CG10540 and ATTanz_1_CG10940 and ATTanz_1_CG11250 and ATTanz_1_1G15490 and ATTanz_1_1G42390 and ATTanz_1_1G59910 and ATTanz_1_1G70640 and ATTanz_1_2G14190 and ATTanz_1_2G29960 and ATTanz_1_3G30260 and ATTanz_1_4G28350 and ATTanz_1_5G66040 and AtCg00070 and AtCg00080 and AtCg00220 and AtCg00270 and AtCg00300 and AtCg00550 and AtCg00560 and AtCg00570 and AtCg00580 and AtCg00690 and AtCg00700 | -
photosystem II | 2 H2O, water [chloroplast] + 4 H+, proton [chloroplast] + 4 Photon [chloroplast] + 2 Plastoquinone-9 [chloroplast] + 0.00847227 prot_G00024 [chloroplast] + 0.00585607 prot_G00137 [chloroplast] + 0.00852701 prot_G00232 [chloroplast] + 0.0043989 prot_G00284 [chloroplast] + 0.00411388 prot_G00503 [chloroplast] + 0.00354605 prot_G00579 [chloroplast] + 0.00334461 prot_G00816 [chloroplast] + 0.00721216 prot_G01079 [chloroplast] + 0.0106338 prot_G01365 [chloroplast] + 0.0170967 prot_G01639 [chloroplast] + 0.0033811 prot_G01664 [chloroplast] + 0.0266649 prot_G01698 [chloroplast] + 0.0118793 prot_G01706 [chloroplast] + 0.0144323 prot_P56761 [chloroplast] + 0.00342562 prot_P56779 [chloroplast] + 0.00150243 prot_P56781 [chloroplast] + 0.0025454 prot_P56782 [chloroplast] + 0.00239724 prot_P56790 [chloroplast] + 0.00163125 prot_P60129 [chloroplast] + 0.00139477 prot_P61839 [chloroplast] + 0.00161446 prot_P62095 [chloroplast] + 0.00152104 prot_P62100 [chloroplast] + 0.00138054 prot_P62109 [chloroplast] + 0.00172321 prot_P62113 [chloroplast] => O2, oxygen [chloroplast] + 4 H+, proton [thylakoidLumen] + 2 Plastoquinol-9 [chloroplast] | several | 1.10.3.9 | ATTanz_1_CG10190 and ATTanz_1_CG10540 and ATTanz_1_CG10930 and ATTanz_1_CG11260 and ATTanz_1_1G15490 and ATTanz_1_1G42390 and ATTanz_1_1G59910 and ATTanz_1_1G70640 and ATTanz_1_2G14190 and ATTanz_1_2G29960 and ATTanz_1_3G30260 and ATTanz_1_4G28350 and ATTanz_1_5G66040 and AtCg00070 and AtCg00080 and AtCg00220 and AtCg00270 and AtCg00300 and AtCg00550 and AtCg00560 and AtCg00570 and AtCg00580 and AtCg00690 and AtCg00700 | -
photosystem II | 2 H2O, water [chloroplast] + 4 H+, proton [chloroplast] + 4 Photon [chloroplast] + 2 Plastoquinone-9 [chloroplast] + 0.00847227 prot_G00024 [chloroplast] + 0.00585607 prot_G00137 [chloroplast] + 0.00852701 prot_G00232 [chloroplast] + 0.0043989 prot_G00284 [chloroplast] + 0.00411388 prot_G00503 [chloroplast] + 0.00354605 prot_G00579 [chloroplast] + 0.00334461 prot_G00816 [chloroplast] + 0.00721216 prot_G01079 [chloroplast] + 0.0106338 prot_G01365 [chloroplast] + 0.0162694 prot_G01576 [chloroplast] + 0.0266649 prot_G01698 [chloroplast] + 0.0118793 prot_G01706 [chloroplast] + 0.0033811 prot_G01722 [chloroplast] + 0.0144323 prot_P56761 [chloroplast] + 0.00342562 prot_P56779 [chloroplast] + 0.00150243 prot_P56781 [chloroplast] + 0.0025454 prot_P56782 [chloroplast] + 0.00239724 prot_P56790 [chloroplast] + 0.00163125 prot_P60129 [chloroplast] + 0.00139477 prot_P61839 [chloroplast] + 0.00161446 prot_P62095 [chloroplast] + 0.00152104 prot_P62100 [chloroplast] + 0.00138054 prot_P62109 [chloroplast] + 0.00172321 prot_P62113 [chloroplast] => O2, oxygen [chloroplast] + 4 H+, proton [thylakoidLumen] + 2 Plastoquinol-9 [chloroplast] | several | 1.10.3.9 | ATTanz_1_CG10190 and ATTanz_1_CG10540 and ATTanz_1_CG10730 and ATTanz_1_CG11460 and ATTanz_1_1G15490 and ATTanz_1_1G42390 and ATTanz_1_1G59910 and ATTanz_1_1G70640 and ATTanz_1_2G14190 and ATTanz_1_2G29960 and ATTanz_1_3G30260 and ATTanz_1_4G28350 and ATTanz_1_5G66040 and AtCg00070 and AtCg00080 and AtCg00220 and AtCg00270 and AtCg00300 and AtCg00550 and AtCg00560 and AtCg00570 and AtCg00580 and AtCg00690 and AtCg00700 | -
photosystem II | 2 H2O, water [chloroplast] + 4 H+, proton [chloroplast] + 4 Photon [chloroplast] + 2 Plastoquinone-9 [chloroplast] + 0.00847227 prot_G00024 [chloroplast] + 0.00585607 prot_G00137 [chloroplast] + 0.00852701 prot_G00232 [chloroplast] + 0.0043989 prot_G00284 [chloroplast] + 0.00411388 prot_G00503 [chloroplast] + 0.00354605 prot_G00579 [chloroplast] + 0.00334461 prot_G00816 [chloroplast] + 0.00721216 prot_G01079 [chloroplast] + 0.0106338 prot_G01365 [chloroplast] + 0.0162694 prot_G01576 [chloroplast] + 0.0033811 prot_G01684 [chloroplast] + 0.0118793 prot_G01706 [chloroplast] + 0.014829 prot_G01779 [chloroplast] + 0.0144323 prot_P56761 [chloroplast] + 0.00342562 prot_P56779 [chloroplast] + 0.00150243 prot_P56781 [chloroplast] + 0.0025454 prot_P56782 [chloroplast] + 0.00239724 prot_P56790 [chloroplast] + 0.00163125 prot_P60129 [chloroplast] + 0.00139477 prot_P61839 [chloroplast] + 0.00161446 prot_P62095 [chloroplast] + 0.00152104 prot_P62100 [chloroplast] + 0.00138054 prot_P62109 [chloroplast] + 0.00172321 prot_P62113 [chloroplast] => O2, oxygen [chloroplast] + 4 H+, proton [thylakoidLumen] + 2 Plastoquinol-9 [chloroplast] | several | 1.10.3.9 | ATTanz_1_CG10190 and ATTanz_1_CG10430 and ATTanz_1_CG10730 and ATTanz_1_CG11570 and ATTanz_1_1G15490 and ATTanz_1_1G42390 and ATTanz_1_1G59910 and ATTanz_1_1G70640 and ATTanz_1_2G14190 and ATTanz_1_2G29960 and ATTanz_1_3G30260 and ATTanz_1_4G28350 and ATTanz_1_5G66040 and AtCg00070 and AtCg00080 and AtCg00220 and AtCg00270 and AtCg00300 and AtCg00550 and AtCg00560 and AtCg00570 and AtCg00580 and AtCg00690 and AtCg00700 | -
photosystem II | 2 H2O, water [chloroplast] + 4 H+, proton [chloroplast] + 4 Photon [chloroplast] + 2 Plastoquinone-9 [chloroplast] + 0.00847227 prot_G00024 [chloroplast] + 0.00585607 prot_G00137 [chloroplast] + 0.00852701 prot_G00232 [chloroplast] + 0.0043989 prot_G00284 [chloroplast] + 0.00411388 prot_G00503 [chloroplast] + 0.00354605 prot_G00579 [chloroplast] + 0.00334461 prot_G00816 [chloroplast] + 0.00721216 prot_G01079 [chloroplast] + 0.0106338 prot_G01365 [chloroplast] + 0.0118793 prot_G01575 [chloroplast] + 0.0266649 prot_G01619 [chloroplast] + 0.0170967 prot_G01717 [chloroplast] + 0.0033811 prot_G01740 [chloroplast] + 0.0144323 prot_P56761 [chloroplast] + 0.00342562 prot_P56779 [chloroplast] + 0.00150243 prot_P56781 [chloroplast] + 0.0025454 prot_P56782 [chloroplast] + 0.00239724 prot_P56790 [chloroplast] + 0.00163125 prot_P60129 [chloroplast] + 0.00139477 prot_P61839 [chloroplast] + 0.00161446 prot_P62095 [chloroplast] + 0.00152104 prot_P62100 [chloroplast] + 0.00138054 prot_P62109 [chloroplast] + 0.00172321 prot_P62113 [chloroplast] => O2, oxygen [chloroplast] + 4 H+, proton [thylakoidLumen] + 2 Plastoquinol-9 [chloroplast] | several | 1.10.3.9 | ATTanz_1_CG10110 and ATTanz_1_CG10500 and ATTanz_1_CG11150 and ATTanz_1_CG11160 and ATTanz_1_1G15490 and ATTanz_1_1G42390 and ATTanz_1_1G59910 and ATTanz_1_1G70640 and ATTanz_1_2G14190 and ATTanz_1_2G29960 and ATTanz_1_3G30260 and ATTanz_1_4G28350 and ATTanz_1_5G66040 and AtCg00070 and AtCg00080 and AtCg00220 and AtCg00270 and AtCg00300 and AtCg00550 and AtCg00560 and AtCg00570 and AtCg00580 and AtCg00690 and AtCg00700 | -
photosystem II | 2 H2O, water [chloroplast] + 4 H+, proton [chloroplast] + 4 Photon [chloroplast] + 2 Plastoquinone-9 [chloroplast] + 0.00847227 prot_G00024 [chloroplast] + 0.00585607 prot_G00137 [chloroplast] + 0.00852701 prot_G00232 [chloroplast] + 0.0043989 prot_G00284 [chloroplast] + 0.00411388 prot_G00503 [chloroplast] + 0.00354605 prot_G00579 [chloroplast] + 0.00334461 prot_G00816 [chloroplast] + 0.00721216 prot_G01079 [chloroplast] + 0.0106338 prot_G01365 [chloroplast] + 0.0033811 prot_G01636 [chloroplast] + 0.0170967 prot_G01673 [chloroplast] + 0.0266649 prot_G01696 [chloroplast] + 0.0118793 prot_G01726 [chloroplast] + 0.0144323 prot_P56761 [chloroplast] + 0.00342562 prot_P56779 [chloroplast] + 0.00150243 prot_P56781 [chloroplast] + 0.0025454 prot_P56782 [chloroplast] + 0.00239724 prot_P56790 [chloroplast] + 0.00163125 prot_P60129 [chloroplast] + 0.00139477 prot_P61839 [chloroplast] + 0.00161446 prot_P62095 [chloroplast] + 0.00152104 prot_P62100 [chloroplast] + 0.00138054 prot_P62109 [chloroplast] + 0.00172321 prot_P62113 [chloroplast] => O2, oxygen [chloroplast] + 4 H+, proton [thylakoidLumen] + 2 Plastoquinol-9 [chloroplast] | several | 1.10.3.9 | ATTanz_1_CG10040 and ATTanz_1_CG10590 and ATTanz_1_CG11040 and ATTanz_1_CG11250 and ATTanz_1_1G15490 and ATTanz_1_1G42390 and ATTanz_1_1G59910 and ATTanz_1_1G70640 and ATTanz_1_2G14190 and ATTanz_1_2G29960 and ATTanz_1_3G30260 and ATTanz_1_4G28350 and ATTanz_1_5G66040 and AtCg00070 and AtCg00080 and AtCg00220 and AtCg00270 and AtCg00300 and AtCg00550 and AtCg00560 and AtCg00570 and AtCg00580 and AtCg00690 and AtCg00700 | -
photosystem II | 2 H2O, water [chloroplast] + 4 H+, proton [chloroplast] + 4 Photon [chloroplast] + 2 Plastoquinone-9 [chloroplast] + 0.00847227 prot_G00024 [chloroplast] + 0.00585607 prot_G00137 [chloroplast] + 0.00852701 prot_G00232 [chloroplast] + 0.0043989 prot_G00284 [chloroplast] + 0.00411388 prot_G00503 [chloroplast] + 0.00354605 prot_G00579 [chloroplast] + 0.00334461 prot_G00816 [chloroplast] + 0.00721216 prot_G01079 [chloroplast] + 0.0106338 prot_G01365 [chloroplast] + 0.0170967 prot_G01601 [chloroplast] + 0.0033811 prot_G01664 [chloroplast] + 0.0266649 prot_G01696 [chloroplast] + 0.0118793 prot_G01726 [chloroplast] + 0.0144323 prot_P56761 [chloroplast] + 0.00342562 prot_P56779 [chloroplast] + 0.00150243 prot_P56781 [chloroplast] + 0.0025454 prot_P56782 [chloroplast] + 0.00239724 prot_P56790 [chloroplast] + 0.00163125 prot_P60129 [chloroplast] + 0.00139477 prot_P61839 [chloroplast] + 0.00161446 prot_P62095 [chloroplast] + 0.00152104 prot_P62100 [chloroplast] + 0.00138054 prot_P62109 [chloroplast] + 0.00172321 prot_P62113 [chloroplast] => O2, oxygen [chloroplast] + 4 H+, proton [thylakoidLumen] + 2 Plastoquinol-9 [chloroplast] | several | 1.10.3.9 | ATTanz_1_CG10040 and ATTanz_1_CG10590 and ATTanz_1_CG11030 and ATTanz_1_CG11260 and ATTanz_1_1G15490 and ATTanz_1_1G42390 and ATTanz_1_1G59910 and ATTanz_1_1G70640 and ATTanz_1_2G14190 and ATTanz_1_2G29960 and ATTanz_1_3G30260 and ATTanz_1_4G28350 and ATTanz_1_5G66040 and AtCg00070 and AtCg00080 and AtCg00220 and AtCg00270 and AtCg00300 and AtCg00550 and AtCg00560 and AtCg00570 and AtCg00580 and AtCg00690 and AtCg00700 | -
photosystem II | 2 H2O, water [chloroplast] + 4 H+, proton [chloroplast] + 4 Photon [chloroplast] + 2 Plastoquinone-9 [chloroplast] + 0.00847227 prot_G00024 [chloroplast] + 0.00585607 prot_G00137 [chloroplast] + 0.00852701 prot_G00232 [chloroplast] + 0.0043989 prot_G00284 [chloroplast] + 0.00411388 prot_G00503 [chloroplast] + 0.00354605 prot_G00579 [chloroplast] + 0.00334461 prot_G00816 [chloroplast] + 0.00721216 prot_G01079 [chloroplast] + 0.0106338 prot_G01365 [chloroplast] + 0.0033811 prot_G01568 [chloroplast] + 0.0266649 prot_G01696 [chloroplast] + 0.0118793 prot_G01726 [chloroplast] + 0.0167511 prot_G01767 [chloroplast] + 0.0144323 prot_P56761 [chloroplast] + 0.00342562 prot_P56779 [chloroplast] + 0.00150243 prot_P56781 [chloroplast] + 0.0025454 prot_P56782 [chloroplast] + 0.00239724 prot_P56790 [chloroplast] + 0.00163125 prot_P60129 [chloroplast] + 0.00139477 prot_P61839 [chloroplast] + 0.00161446 prot_P62095 [chloroplast] + 0.00152104 prot_P62100 [chloroplast] + 0.00138054 prot_P62109 [chloroplast] + 0.00172321 prot_P62113 [chloroplast] => O2, oxygen [chloroplast] + 4 H+, proton [thylakoidLumen] + 2 Plastoquinol-9 [chloroplast] | several | 1.10.3.9 | ATTanz_1_CG10040 and ATTanz_1_CG10590 and ATTanz_1_CG10940 and ATTanz_1_CG11350 and ATTanz_1_1G15490 and ATTanz_1_1G42390 and ATTanz_1_1G59910 and ATTanz_1_1G70640 and ATTanz_1_2G14190 and ATTanz_1_2G29960 and ATTanz_1_3G30260 and ATTanz_1_4G28350 and ATTanz_1_5G66040 and AtCg00070 and AtCg00080 and AtCg00220 and AtCg00270 and AtCg00300 and AtCg00550 and AtCg00560 and AtCg00570 and AtCg00580 and AtCg00690 and AtCg00700 | -
photosystem II | 2 H2O, water [chloroplast] + 4 H+, proton [chloroplast] + 4 Photon [chloroplast] + 2 Plastoquinone-9 [chloroplast] + 0.00847227 prot_G00024 [chloroplast] + 0.00585607 prot_G00137 [chloroplast] + 0.00852701 prot_G00232 [chloroplast] + 0.0043989 prot_G00284 [chloroplast] + 0.00411388 prot_G00503 [chloroplast] + 0.00354605 prot_G00579 [chloroplast] + 0.00334461 prot_G00816 [chloroplast] + 0.00721216 prot_G01079 [chloroplast] + 0.0106338 prot_G01365 [chloroplast] + 0.0170967 prot_G01639 [chloroplast] + 0.0266649 prot_G01696 [chloroplast] + 0.0118793 prot_G01726 [chloroplast] + 0.0033811 prot_G01765 [chloroplast] + 0.0144323 prot_P56761 [chloroplast] + 0.00342562 prot_P56779 [chloroplast] + 0.00150243 prot_P56781 [chloroplast] + 0.0025454 prot_P56782 [chloroplast] + 0.00239724 prot_P56790 [chloroplast] + 0.00163125 prot_P60129 [chloroplast] + 0.00139477 prot_P61839 [chloroplast] + 0.00161446 prot_P62095 [chloroplast] + 0.00152104 prot_P62100 [chloroplast] + 0.00138054 prot_P62109 [chloroplast] + 0.00172321 prot_P62113 [chloroplast] => O2, oxygen [chloroplast] + 4 H+, proton [thylakoidLumen] + 2 Plastoquinol-9 [chloroplast] | several | 1.10.3.9 | ATTanz_1_CG10040 and ATTanz_1_CG10590 and ATTanz_1_CG10930 and ATTanz_1_CG11360 and ATTanz_1_1G15490 and ATTanz_1_1G42390 and ATTanz_1_1G59910 and ATTanz_1_1G70640 and ATTanz_1_2G14190 and ATTanz_1_2G29960 and ATTanz_1_3G30260 and ATTanz_1_4G28350 and ATTanz_1_5G66040 and AtCg00070 and AtCg00080 and AtCg00220 and AtCg00270 and AtCg00300 and AtCg00550 and AtCg00560 and AtCg00570 and AtCg00580 and AtCg00690 and AtCg00700 | -
photosystem II | 2 H2O, water [chloroplast] + 4 H+, proton [chloroplast] + 4 Photon [chloroplast] + 2 Plastoquinone-9 [chloroplast] + 0.00847227 prot_G00024 [chloroplast] + 0.00585607 prot_G00137 [chloroplast] + 0.00852701 prot_G00232 [chloroplast] + 0.0043989 prot_G00284 [chloroplast] + 0.00411388 prot_G00503 [chloroplast] + 0.00354605 prot_G00579 [chloroplast] + 0.00334461 prot_G00816 [chloroplast] + 0.00721216 prot_G01079 [chloroplast] + 0.0106338 prot_G01365 [chloroplast] + 0.0118793 prot_G01589 [chloroplast] + 0.0170967 prot_G01601 [chloroplast] + 0.0033811 prot_G01636 [chloroplast] + 0.0266649 prot_G01698 [chloroplast] + 0.0144323 prot_P56761 [chloroplast] + 0.00342562 prot_P56779 [chloroplast] + 0.00150243 prot_P56781 [chloroplast] + 0.0025454 prot_P56782 [chloroplast] + 0.00239724 prot_P56790 [chloroplast] + 0.00163125 prot_P60129 [chloroplast] + 0.00139477 prot_P61839 [chloroplast] + 0.00161446 prot_P62095 [chloroplast] + 0.00152104 prot_P62100 [chloroplast] + 0.00138054 prot_P62109 [chloroplast] + 0.00172321 prot_P62113 [chloroplast] => O2, oxygen [chloroplast] + 4 H+, proton [thylakoidLumen] + 2 Plastoquinol-9 [chloroplast] | several | 1.10.3.9 | ATTanz_1_CG10300 and ATTanz_1_CG10540 and ATTanz_1_CG11030 and ATTanz_1_CG11040 and ATTanz_1_1G15490 and ATTanz_1_1G42390 and ATTanz_1_1G59910 and ATTanz_1_1G70640 and ATTanz_1_2G14190 and ATTanz_1_2G29960 and ATTanz_1_3G30260 and ATTanz_1_4G28350 and ATTanz_1_5G66040 and AtCg00070 and AtCg00080 and AtCg00220 and AtCg00270 and AtCg00300 and AtCg00550 and AtCg00560 and AtCg00570 and AtCg00580 and AtCg00690 and AtCg00700 | -
photosystem II | 2 H2O, water [chloroplast] + 4 H+, proton [chloroplast] + 4 Photon [chloroplast] + 2 Plastoquinone-9 [chloroplast] + 0.00847227 prot_G00024 [chloroplast] + 0.00585607 prot_G00137 [chloroplast] + 0.00852701 prot_G00232 [chloroplast] + 0.0043989 prot_G00284 [chloroplast] + 0.00411388 prot_G00503 [chloroplast] + 0.00354605 prot_G00579 [chloroplast] + 0.00334461 prot_G00816 [chloroplast] + 0.00721216 prot_G01079 [chloroplast] + 0.0106338 prot_G01365 [chloroplast] + 0.0033811 prot_G01636 [chloroplast] + 0.0266649 prot_G01698 [chloroplast] + 0.0118793 prot_G01761 [chloroplast] + 0.0167511 prot_G01767 [chloroplast] + 0.0144323 prot_P56761 [chloroplast] + 0.00342562 prot_P56779 [chloroplast] + 0.00150243 prot_P56781 [chloroplast] + 0.0025454 prot_P56782 [chloroplast] + 0.00239724 prot_P56790 [chloroplast] + 0.00163125 prot_P60129 [chloroplast] + 0.00139477 prot_P61839 [chloroplast] + 0.00161446 prot_P62095 [chloroplast] + 0.00152104 prot_P62100 [chloroplast] + 0.00138054 prot_P62109 [chloroplast] + 0.00172321 prot_P62113 [chloroplast] => O2, oxygen [chloroplast] + 4 H+, proton [thylakoidLumen] + 2 Plastoquinol-9 [chloroplast] | several | 1.10.3.9 | ATTanz_1_CG10540 and ATTanz_1_CG11040 and ATTanz_1_CG11350 and ATTanz_1_CG12230 and ATTanz_1_1G15490 and ATTanz_1_1G42390 and ATTanz_1_1G59910 and ATTanz_1_1G70640 and ATTanz_1_2G14190 and ATTanz_1_2G29960 and ATTanz_1_3G30260 and ATTanz_1_4G28350 and ATTanz_1_5G66040 and AtCg00070 and AtCg00080 and AtCg00220 and AtCg00270 and AtCg00300 and AtCg00550 and AtCg00560 and AtCg00570 and AtCg00580 and AtCg00690 and AtCg00700 | -
photosystem II | 2 H2O, water [chloroplast] + 4 H+, proton [chloroplast] + 4 Photon [chloroplast] + 2 Plastoquinone-9 [chloroplast] + 0.00847227 prot_G00024 [chloroplast] + 0.00585607 prot_G00137 [chloroplast] + 0.00852701 prot_G00232 [chloroplast] + 0.0043989 prot_G00284 [chloroplast] + 0.00411388 prot_G00503 [chloroplast] + 0.00354605 prot_G00579 [chloroplast] + 0.00334461 prot_G00816 [chloroplast] + 0.00721216 prot_G01079 [chloroplast] + 0.0106338 prot_G01365 [chloroplast] + 0.0033811 prot_G01636 [chloroplast] + 0.0170967 prot_G01673 [chloroplast] + 0.0118793 prot_G01706 [chloroplast] + 0.014829 prot_G01779 [chloroplast] + 0.0144323 prot_P56761 [chloroplast] + 0.00342562 prot_P56779 [chloroplast] + 0.00150243 prot_P56781 [chloroplast] + 0.0025454 prot_P56782 [chloroplast] + 0.00239724 prot_P56790 [chloroplast] + 0.00163125 prot_P60129 [chloroplast] + 0.00139477 prot_P61839 [chloroplast] + 0.00161446 prot_P62095 [chloroplast] + 0.00152104 prot_P62100 [chloroplast] + 0.00138054 prot_P62109 [chloroplast] + 0.00172321 prot_P62113 [chloroplast] => O2, oxygen [chloroplast] + 4 H+, proton [thylakoidLumen] + 2 Plastoquinol-9 [chloroplast] | several | 1.10.3.9 | ATTanz_1_CG10190 and ATTanz_1_CG10430 and ATTanz_1_CG11040 and ATTanz_1_CG11250 and ATTanz_1_1G15490 and ATTanz_1_1G42390 and ATTanz_1_1G59910 and ATTanz_1_1G70640 and ATTanz_1_2G14190 and ATTanz_1_2G29960 and ATTanz_1_3G30260 and ATTanz_1_4G28350 and ATTanz_1_5G66040 and AtCg00070 and AtCg00080 and AtCg00220 and AtCg00270 and AtCg00300 and AtCg00550 and AtCg00560 and AtCg00570 and AtCg00580 and AtCg00690 and AtCg00700 | -
photosystem II | 2 H2O, water [chloroplast] + 4 H+, proton [chloroplast] + 4 Photon [chloroplast] + 2 Plastoquinone-9 [chloroplast] + 0.00847227 prot_G00024 [chloroplast] + 0.00585607 prot_G00137 [chloroplast] + 0.00852701 prot_G00232 [chloroplast] + 0.0043989 prot_G00284 [chloroplast] + 0.00411388 prot_G00503 [chloroplast] + 0.00354605 prot_G00579 [chloroplast] + 0.00334461 prot_G00816 [chloroplast] + 0.00721216 prot_G01079 [chloroplast] + 0.0106338 prot_G01365 [chloroplast] + 0.0170967 prot_G01601 [chloroplast] + 0.0033811 prot_G01664 [chloroplast] + 0.0118793 prot_G01706 [chloroplast] + 0.014829 prot_G01779 [chloroplast] + 0.0144323 prot_P56761 [chloroplast] + 0.00342562 prot_P56779 [chloroplast] + 0.00150243 prot_P56781 [chloroplast] + 0.0025454 prot_P56782 [chloroplast] + 0.00239724 prot_P56790 [chloroplast] + 0.00163125 prot_P60129 [chloroplast] + 0.00139477 prot_P61839 [chloroplast] + 0.00161446 prot_P62095 [chloroplast] + 0.00152104 prot_P62100 [chloroplast] + 0.00138054 prot_P62109 [chloroplast] + 0.00172321 prot_P62113 [chloroplast] => O2, oxygen [chloroplast] + 4 H+, proton [thylakoidLumen] + 2 Plastoquinol-9 [chloroplast] | several | 1.10.3.9 | ATTanz_1_CG10190 and ATTanz_1_CG10430 and ATTanz_1_CG11030 and ATTanz_1_CG11260 and ATTanz_1_1G15490 and ATTanz_1_1G42390 and ATTanz_1_1G59910 and ATTanz_1_1G70640 and ATTanz_1_2G14190 and ATTanz_1_2G29960 and ATTanz_1_3G30260 and ATTanz_1_4G28350 and ATTanz_1_5G66040 and AtCg00070 and AtCg00080 and AtCg00220 and AtCg00270 and AtCg00300 and AtCg00550 and AtCg00560 and AtCg00570 and AtCg00580 and AtCg00690 and AtCg00700 | -
photosystem II | 2 H2O, water [chloroplast] + 4 H+, proton [chloroplast] + 4 Photon [chloroplast] + 2 Plastoquinone-9 [chloroplast] + 0.00847227 prot_G00024 [chloroplast] + 0.00585607 prot_G00137 [chloroplast] + 0.00852701 prot_G00232 [chloroplast] + 0.0043989 prot_G00284 [chloroplast] + 0.00411388 prot_G00503 [chloroplast] + 0.00354605 prot_G00579 [chloroplast] + 0.00334461 prot_G00816 [chloroplast] + 0.00721216 prot_G01079 [chloroplast] + 0.0106338 prot_G01365 [chloroplast] + 0.0033811 prot_G01568 [chloroplast] + 0.0118793 prot_G01706 [chloroplast] + 0.0167511 prot_G01767 [chloroplast] + 0.014829 prot_G01779 [chloroplast] + 0.0144323 prot_P56761 [chloroplast] + 0.00342562 prot_P56779 [chloroplast] + 0.00150243 prot_P56781 [chloroplast] + 0.0025454 prot_P56782 [chloroplast] + 0.00239724 prot_P56790 [chloroplast] + 0.00163125 prot_P60129 [chloroplast] + 0.00139477 prot_P61839 [chloroplast] + 0.00161446 prot_P62095 [chloroplast] + 0.00152104 prot_P62100 [chloroplast] + 0.00138054 prot_P62109 [chloroplast] + 0.00172321 prot_P62113 [chloroplast] => O2, oxygen [chloroplast] + 4 H+, proton [thylakoidLumen] + 2 Plastoquinol-9 [chloroplast] | several | 1.10.3.9 | ATTanz_1_CG10190 and ATTanz_1_CG10430 and ATTanz_1_CG10940 and ATTanz_1_CG11350 and ATTanz_1_1G15490 and ATTanz_1_1G42390 and ATTanz_1_1G59910 and ATTanz_1_1G70640 and ATTanz_1_2G14190 and ATTanz_1_2G29960 and ATTanz_1_3G30260 and ATTanz_1_4G28350 and ATTanz_1_5G66040 and AtCg00070 and AtCg00080 and AtCg00220 and AtCg00270 and AtCg00300 and AtCg00550 and AtCg00560 and AtCg00570 and AtCg00580 and AtCg00690 and AtCg00700 | -
photosystem II | 2 H2O, water [chloroplast] + 4 H+, proton [chloroplast] + 4 Photon [chloroplast] + 2 Plastoquinone-9 [chloroplast] + 0.00847227 prot_G00024 [chloroplast] + 0.00585607 prot_G00137 [chloroplast] + 0.00852701 prot_G00232 [chloroplast] + 0.0043989 prot_G00284 [chloroplast] + 0.00411388 prot_G00503 [chloroplast] + 0.00354605 prot_G00579 [chloroplast] + 0.00334461 prot_G00816 [chloroplast] + 0.00721216 prot_G01079 [chloroplast] + 0.0106338 prot_G01365 [chloroplast] + 0.0170967 prot_G01639 [chloroplast] + 0.0118793 prot_G01706 [chloroplast] + 0.0033811 prot_G01765 [chloroplast] + 0.014829 prot_G01779 [chloroplast] + 0.0144323 prot_P56761 [chloroplast] + 0.00342562 prot_P56779 [chloroplast] + 0.00150243 prot_P56781 [chloroplast] + 0.0025454 prot_P56782 [chloroplast] + 0.00239724 prot_P56790 [chloroplast] + 0.00163125 prot_P60129 [chloroplast] + 0.00139477 prot_P61839 [chloroplast] + 0.00161446 prot_P62095 [chloroplast] + 0.00152104 prot_P62100 [chloroplast] + 0.00138054 prot_P62109 [chloroplast] + 0.00172321 prot_P62113 [chloroplast] => O2, oxygen [chloroplast] + 4 H+, proton [thylakoidLumen] + 2 Plastoquinol-9 [chloroplast] | several | 1.10.3.9 | ATTanz_1_CG10190 and ATTanz_1_CG10430 and ATTanz_1_CG10930 and ATTanz_1_CG11360 and ATTanz_1_1G15490 and ATTanz_1_1G42390 and ATTanz_1_1G59910 and ATTanz_1_1G70640 and ATTanz_1_2G14190 and ATTanz_1_2G29960 and ATTanz_1_3G30260 and ATTanz_1_4G28350 and ATTanz_1_5G66040 and AtCg00070 and AtCg00080 and AtCg00220 and AtCg00270 and AtCg00300 and AtCg00550 and AtCg00560 and AtCg00570 and AtCg00580 and AtCg00690 and AtCg00700 | -
photosystem II | 2 H2O, water [chloroplast] + 4 H+, proton [chloroplast] + 4 Photon [chloroplast] + 2 Plastoquinone-9 [chloroplast] + 0.00847227 prot_G00024 [chloroplast] + 0.00585607 prot_G00137 [chloroplast] + 0.00852701 prot_G00232 [chloroplast] + 0.0043989 prot_G00284 [chloroplast] + 0.00411388 prot_G00503 [chloroplast] + 0.00354605 prot_G00579 [chloroplast] + 0.00334461 prot_G00816 [chloroplast] + 0.00721216 prot_G01079 [chloroplast] + 0.0106338 prot_G01365 [chloroplast] + 0.0118793 prot_G01575 [chloroplast] + 0.0162694 prot_G01576 [chloroplast] + 0.0266649 prot_G01619 [chloroplast] + 0.0033811 prot_G01684 [chloroplast] + 0.0144323 prot_P56761 [chloroplast] + 0.00342562 prot_P56779 [chloroplast] + 0.00150243 prot_P56781 [chloroplast] + 0.0025454 prot_P56782 [chloroplast] + 0.00239724 prot_P56790 [chloroplast] + 0.00163125 prot_P60129 [chloroplast] + 0.00139477 prot_P61839 [chloroplast] + 0.00161446 prot_P62095 [chloroplast] + 0.00152104 prot_P62100 [chloroplast] + 0.00138054 prot_P62109 [chloroplast] + 0.00172321 prot_P62113 [chloroplast] => O2, oxygen [chloroplast] + 4 H+, proton [thylakoidLumen] + 2 Plastoquinol-9 [chloroplast] | several | 1.10.3.9 | ATTanz_1_CG10110 and ATTanz_1_CG10500 and ATTanz_1_CG10730 and ATTanz_1_CG11570 and ATTanz_1_1G15490 and ATTanz_1_1G42390 and ATTanz_1_1G59910 and ATTanz_1_1G70640 and ATTanz_1_2G14190 and ATTanz_1_2G29960 and ATTanz_1_3G30260 and ATTanz_1_4G28350 and ATTanz_1_5G66040 and AtCg00070 and AtCg00080 and AtCg00220 and AtCg00270 and AtCg00300 and AtCg00550 and AtCg00560 and AtCg00570 and AtCg00580 and AtCg00690 and AtCg00700 | -
photosystem II | 2 H2O, water [chloroplast] + 4 H+, proton [chloroplast] + 4 Photon [chloroplast] + 2 Plastoquinone-9 [chloroplast] + 0.00847227 prot_G00024 [chloroplast] + 0.00585607 prot_G00137 [chloroplast] + 0.00852701 prot_G00232 [chloroplast] + 0.0043989 prot_G00284 [chloroplast] + 0.00411388 prot_G00503 [chloroplast] + 0.00354605 prot_G00579 [chloroplast] + 0.00334461 prot_G00816 [chloroplast] + 0.00721216 prot_G01079 [chloroplast] + 0.0106338 prot_G01365 [chloroplast] + 0.0118793 prot_G01575 [chloroplast] + 0.0266649 prot_G01619 [chloroplast] + 0.0033811 prot_G01636 [chloroplast] + 0.0170967 prot_G01673 [chloroplast] + 0.0144323 prot_P56761 [chloroplast] + 0.00342562 prot_P56779 [chloroplast] + 0.00150243 prot_P56781 [chloroplast] + 0.0025454 prot_P56782 [chloroplast] + 0.00239724 prot_P56790 [chloroplast] + 0.00163125 prot_P60129 [chloroplast] + 0.00139477 prot_P61839 [chloroplast] + 0.00161446 prot_P62095 [chloroplast] + 0.00152104 prot_P62100 [chloroplast] + 0.00138054 prot_P62109 [chloroplast] + 0.00172321 prot_P62113 [chloroplast] => O2, oxygen [chloroplast] + 4 H+, proton [thylakoidLumen] + 2 Plastoquinol-9 [chloroplast] | several | 1.10.3.9 | ATTanz_1_CG10110 and ATTanz_1_CG10500 and ATTanz_1_CG11040 and ATTanz_1_CG11250 and ATTanz_1_1G15490 and ATTanz_1_1G42390 and ATTanz_1_1G59910 and ATTanz_1_1G70640 and ATTanz_1_2G14190 and ATTanz_1_2G29960 and ATTanz_1_3G30260 and ATTanz_1_4G28350 and ATTanz_1_5G66040 and AtCg00070 and AtCg00080 and AtCg00220 and AtCg00270 and AtCg00300 and AtCg00550 and AtCg00560 and AtCg00570 and AtCg00580 and AtCg00690 and AtCg00700 | -

Subsystem: Lightreactions